One subsystem of Core_model_1_0_0_alpha (Subasree514/Flux_Simulations), a genome-scale metabolic model of an organism or community that the file does not name: 5 reactions.

1. ACETOOHBUTSYN-RXN:Acetolactate synthase, EC 2.2.1.6
   H+ + Pyruvate + 2-OXOBUTANOATE -> 2-ACETO-2-HYDROXY-BUTYRATE + CARBON-DIOXIDE  (plastid)

2. ACETOOHBUTREDUCTOISOM-RXN:Ketol-acid reductoisomerase, EC 1.1.1.86
   H+ + 2-ACETO-2-HYDROXY-BUTYRATE + NADPH -> NADP + 1-KETO-2-METHYLVALERATE  (plastid)

3. DIHYDROXYMETVALDEHYDRAT-RXN:Dihydroxy-acid dehydratase, EC 4.2.1.9
   1-KETO-2-METHYLVALERATE -> H2O + 2-KETO-3-METHYL-VALERATE  (plastid)

4. BRANCHED-CHAINAMINOTRANSFERILEU-RXN:Branched-chain amino acid aminotransferase, EC 2.6.1.42
   L-Isoleucine + 2-KETOGLUTARATE <-> L-Glutamate + 2-KETO-3-METHYL-VALERATE  (plastid)

5. BRANCHED-CHAINAMINOTRANSFERILEU-RXN:Branched-chain amino acid aminotransferase, EC 2.6.1.42
   2-KETOGLUTARATE + L-Isoleucine <-> L-Glutamate + 2-KETO-3-METHYL-VALERATE  (mitochondrion)

Subsystem: L-isoleucine biosynthesis IV